One subsystem of KBase model GCF_000024945.1, a genome-scale metabolic model of Veillonella parvula DSM 2008: 18 reactions and 13 genes.
The model file names no subsystems; reactions are grouped by the subsystem or pathway that their identifiers have in BiGG, VMH, KEGG or MetaCyc, so a group may be only a fragment of its pathway.

1. phosphoenolpyruvate:D-arabinose-5-phosphate C-(1-carboxyvinyl)transferase (phosphate-hydrolysing, 2-carboxy-2-oxoethyl-forming), EC 2.5.1.55, 4.1.2.16
   H2O + Phosphoenolpyruvate + D-Arabinose5-phosphate -> Phosphate + 3-Deoxy-D-manno-octulosonate8-phosphate  (cytosol)
   Genes: VPAR_RS02745
   KEGG R03254

2. 3-Deoxy-D-manno-octulosonate-8-phosphate 8-phosphohydrolase, EC 3.1.3.45
   H2O + 3-Deoxy-D-manno-octulosonate8-phosphate -> Phosphate + KDO  (cytosol)
   Genes: VPAR_RS02755
   KEGG R03350

3. CTP:3-deoxy-D-manno-octulosonate cytidylyltransferase, EC 2.7.7.38
   CTP + KDO -> PPi + H+ + CMP-KDO  (cytosol)
   Genes: VPAR_RS02740
   KEGG R03351

4. CMP-3-deoxy-D-manno-oct-2-ulosonate:(KDO)-lipid IVA 3-deoxy-D-manno-oct-2-ulosonate transferase, EC 2.4.99.13
   CMP-KDO + KDO-lipid IV(A) <-> CMP + H+ + kdo2-lipid iva  (cytosol)
   Genes: VPAR_RS02730
   KEGG R06285

5. Endotoxin Synthesis (lauroyl transferase), EC 2.3.1.-, 2.3.1.241
   kdo2-lipid iva + Dodecanoyl-ACP -> Lauroyl-KDO2-lipid IV(A) + ACP  (cytosol)
   Genes: VPAR_RS02760 and VPAR_RS02695
   KEGG R05146

6. Endotoxin Synthesis (myristoyl transferase), EC 2.3.1.-
   Lauroyl-KDO2-lipid IV(A) + Myristoyl-ACP -> kdo2-lipid a + ACP  (cytosol)
   KEGG R05075

7. CMP-3-deoxy-D-manno-oct-2-ulosonate:lipid IVA 3-deoxy-D-manno-oct-2-ulosonate transferase, EC 2.4.99.12
   CMP-KDO + Lipid IV(A) <-> CMP + H+ + KDO-lipid IV(A)  (cytosol)
   Genes: VPAR_RS02730
   KEGG R04658

8. (R)-3-Hydroxytetradecanoly-[acyl-carrier-protein]:UDP-N-acetyl-glucosamine 3-O-(3-hydroxytetradecanoyl)transferase, EC 2.3.1.129
   UDP-N-acetylglucosamine + H+ + HMA -> UDP-3-O-(beta-hydroxymyristoyl)-N-acetylglucosamine + ACP  (cytosol)
   Genes: VPAR_RS02710
   KEGG R04567

9. UDP-3-O-[(3R)-3-hydroxymyristoyl]-N-acetylglucosamine amidohydrolase, EC 3.5.1.108
   H2O + UDP-3-O-(beta-hydroxymyristoyl)-N-acetylglucosamine <-> Acetate + UDP-3-O-(beta-hydroxymyristoyl)-D-glucosamine  (cytosol)
   Genes: VPAR_RS02700
   KEGG R04587

10. (3R)-3-hydroxymyristoyl-[acyl-carrier protein]:UDP-3-O-[(3R)-3-hydroxymyristoyl]-alpha-D-glucosamine N-acetyltransferase, EC 2.3.1.191
   UDP-3-O-(beta-hydroxymyristoyl)-D-glucosamine + HMA -> UDP-2,3-bis(3-hydroxytetradecanoyl)glucosamine + ACP  (cytosol)
   Genes: VPAR_RS02690
   KEGG R04550

11. UDP-2,3-bis(3-hydroxytetradecanoyl)glucosamine:2,3-bis-(3-hydroxytetradecanoyl)-alpha-D-glucosaminyl-1-phosphate 2,3-bis(3-hydroxytetradecanoyl)-glucosaminyltransferase, EC 2.4.1.182
   UDP-2,3-bis(3-hydroxytetradecanoyl)glucosamine + Lipid X <-> UDP + Lipid A disaccharide  (cytosol)
   Genes: VPAR_RS02720
   KEGG R04606

12. ATP:2,3,2',3'-tetrakis(3-hydroxytetradecanoyl)-D-glucosaminyl-beta-D-1,6-glucosaminyl-alpha-phosphate 4-O'-phosphotransferase, EC 2.7.1.130
   ATP + Lipid A disaccharide <-> ADP + H+ + Lipid IV(A)  (cytosol)
   Genes: VPAR_RS02735
   KEGG R04657

13. UDP-2,3-bis[(3R)-3-hydroxymyristoyl]-alpha-D-glucosamine 2,3-bis[(3R)-3-hydroxymyristoyl]-beta-D-glucosaminyl 1-phosphate phosphohydrolase, EC 3.6.1.54
   H2O + UDP-2,3-bis(3-hydroxytetradecanoyl)glucosamine -> 2 H+ + UMP + Lipid X  (cytosol)
   KEGG R04549

14. D-glycero-beta-D-manno-heptose-7-phosphate aldose-ketose-isomerase, EC 5.3.1.28
   Sedoheptulose7-phosphate -> D-Glycero-D-manno-heptose7-phosphate  (cytosol)
   KEGG R09768

15. ATP:D-glycero-beta-D-manno-heptose 7-phosphate 1-phosphotransferase, EC 2.7.1.167
   ATP + D-Glycero-D-manno-heptose7-phosphate -> ADP + H+ + D-Glycero-D-manno-heptose1-7-bisphosphate  (cytosol)
   KEGG R05646

16. D-glycero-beta-D-manno-heptose 1,7-bisphosphate 7-phosphohydrolase, EC 3.1.3.82
   H2O + D-Glycero-D-manno-heptose1-7-bisphosphate -> Phosphate + D-Glycero-D-manno-heptose1-phosphate  (cytosol)
   Genes: VPAR_RS03825
   KEGG R05647

17. ATP:D-glycero-beta-D-manno-heptose 1-phosphate adenylyltransferase, EC 2.7.7.70
   ATP + D-Glycero-D-manno-heptose1-phosphate -> PPi + ADP-D-glycero-D-manno-heptose  (cytosol)
   KEGG R05644

18. ADP-D-glycero-D-manno-heptose 6-epimerase, EC 5.1.3.20
   ADP-D-glycero-D-manno-heptose <-> ADP-L-glycero-D-manno-heptose  (cytosol)
   Genes: VPAR_RS03820
   KEGG R05176

Subsystem: Lipopolysaccharide biosynthesis